One subsystem of SRR22360836_bin.1 (ParkinsonLab/Chicken_microbiome), a genome-scale metabolic model of an organism or community that the file does not name: 8 reactions and 1 gene.

- H2O + Acetamide => NH3 + Acetate in the cytosol. Acetamide amidohydrolase (EC 3.5.1.4), encoded by k141_118861_2086_3537. KEGG R00321; MetaNetX MNXR95815.
- H2O + H+ + 2-Phenylacetamide => NH3 + PACT in the cytosol. 2-phenylacetamide amidohydrolase (EC 3.5.1.4), encoded by k141_118861_2086_3537. KEGG R02540; MetaNetX MNXR95813.
- H2O + Indole-3-acetamide => NH3 + Indoleacetate in the cytosol. Indole-3-acetamide amidohydrolase (EC 3.5.1.4), encoded by k141_118861_2086_3537. KEGG R03096; MetaNetX MNXR95814.
- H2O + 4-Guanidinobutanamide => NH3 + 4-Guanidinobutanoate in the cytosol. 4-Guanidinobutanamide amidohydrolase (EC 3.5.1.4), encoded by k141_118861_2086_3537. KEGG R03180; MetaNetX MNXR95812.
- H2O + Acrylamide => NH3 + Acrylate in the cytosol. AMID5 (EC 3.5.1.4), encoded by k141_118861_2086_3537. KEGG R05551; MetaNetX MNXR95816.
- H2O + Benzamide => NH3 + Benzoate in the cytosol. Acylamide aminohydrolase (EC 3.5.1.4), encoded by k141_118861_2086_3537. KEGG R05590; MetaNetX MNXR109702.
- H2O + Monocarboxylic acid amide => NH3 + Carboxylic acid in the cytosol. Monocarboxylic acid amide amidohydrolase (EC 3.5.1.4), encoded by k141_118861_2086_3537. KEGG R03909; MetaNetX MNXR108518.
- H2O + Nicotinamide => NH3 + Niacin in the cytosol. Nicotinamidase (EC 3.5.1.4), encoded by k141_118861_2086_3537.

Subsystem: L-arginine degradation X (arginine monooxygenase pathway)